A KEGG organism pathway
Organism: Listeria monocytogenes M7 (serotype 4a) (Prokaryotes > Bacteria > Bacilli > Listeria)
Derived from the reference map by orthology, which does not show that the pathway is active here.

## Reactions
- 5-Amino-6-(5'-phospho-D-ribitylamino)uracil => 5-Amino-6-(1-D-ribitylamino)uracil. 5-Amino-6-(5'-phospho-D-ribitylamino)uracil + H2O <=> 5-Amino-6-(1-D-ribitylamino)uracil + Orthophosphate (R07280, EC 3.1.3.104). Catalysed by 5-amino-6-(5-phospho-D-ribitylamino)uracil phosphatase: LMM7_2364.
- Riboflavin => FMN. ATP + Riboflavin <=> ADP + FMN (R00549, EC 2.7.1.26). Catalysed by riboflavin kinase / FMN adenylyltransferase: ribC (LMM7_1414).
- FMN => FAD. ATP + FMN <=> Diphosphate + FAD (R00161, EC 2.7.7.2). Catalysed by riboflavin kinase / FMN adenylyltransferase: ribC.
- FMN => Reduced FMN. Reduced FMN + NAD+ <=> FMN + NADH + H+ (R05705, EC 1.5.1.39). Catalysed by FMN reductase [NAD(P)H]: nfsA (LMM7_2213).
- FMN => Reduced FMN. Reduced FMN + NADP+ <=> FMN + NADPH + H+ (R05706, EC 1.5.1.38, 1.5.1.39). Catalysed by FMN reductase: ssuE (LMM7_2389); FMN reductase (NADPH): nfsA (LMM7_0972); FMN reductase [NAD(P)H]: nfsA.
- Dimethylallyl diphosphate => Dimethylallyl phosphate. Dimethylallyl diphosphate + H2O <=> Dimethylallyl phosphate + Orthophosphate (R12896, EC 3.6.1.-). Catalysed by ADP-ribose diphosphatase: nudF (LMM7_2059).
- Prenol => Dimethylallyl phosphate. Prenol + ATP <=> Dimethylallyl phosphate + ADP (R12897, EC 2.7.1.-). Catalysed by hydroxyethylthiazole kinase: thiM (LMM7_0346).

This pathway is Riboflavin metabolism - Listeria monocytogenes M7 (serotype 4a).
KEGG pathway lmq00740
Class: Metabolism > Metabolism of cofactors and vitamins
